One subsystem of Gut microbiome atlas model msp_0138, a genome-scale metabolic model of Bifidobacterium pseudocatenulatum (metagenomic species pangenome msp_0138): 15 reactions.
The model file names no subsystems; reactions are grouped by the subsystem or pathway that their identifiers have in BiGG, VMH, KEGG or MetaCyc, so a group may be only a fragment of its pathway.

1. ATP:glycerone phosphotransferase, EC 2.7.1.29
   ATP + Glycerone -> ADP + Glycerone-phosphate  (cytosol)

2. Glycerol:NAD+ oxidoreductase, EC 1.1.1.1, 1.1.1.2, 1.1.1.21, 1.1.1.72
   NADH + H+ + D-Glyceraldehyde -> NAD + Glycerol  (cytosol)

3. ATP:glycerol 3-phosphotransferase, EC 2.7.1.30
   ATP + Glycerol -> ADP + Glycerol-3-phosphate  (cytosol)

4. acyl-CoA:sn-glycerol-3-phosphate 1-O-acyltransferase, EC 2.3.1.15
   Glycerol-3-phosphate + Acyl-CoA -> CoA + 1-Acyl-sn-glycerol 3-phosphate  (cytosol)

5. 1-acylglycerol-3-phosphate O-acyltransferase, EC 2.3.1.51
   1-Acyl-sn-glycerol 3-phosphate + Acyl-CoA -> CoA + 1,2-diacyl-sn-glycerol 3-phosphate  (cytosol)

6. Glycerol:NADP+ oxidoreductase, EC 1.1.1.1, 1.1.1.2, 1.1.1.21, 1.1.1.72
   NADPH + H+ + D-Glyceraldehyde -> NADP + Glycerol  (cytosol)

7. D-Glyceraldehyde:NAD+ oxidoreductase, EC 1.2.1.3
   H2O + NAD + D-Glyceraldehyde -> NADH + 2 H+ + Glycerate  (cytosol)

8. Digalactosyl-diacylglycerol galactohydrolase, EC 3.2.1.22
   H2O + DGDG -> Galactose + MGDG  (cytosol)

9. Glycerol-ester acylhydrolase, EC 3.1.1.23, 3.1.1.79
   H2O + Glyceride -> Carboxylic acid + H+ + Glycerol  (cytosol)

10. ATP:1,2-diacylglycerol 3-phosphotransferase, EC 2.7.1.107
   ATP + 1,2-Diacyl-sn-glycerol -> ADP + 1,2-diacyl-sn-glycerol 3-phosphate  (cytosol)

11. 1,2-Diacyl-sn-glycerol acylhydrolase, EC 3.1.1.3, 3.1.1.79
   H2O + 1,2-Diacyl-sn-glycerol -> Carboxylic acid + H+ + Glyceride  (cytosol)

12. UDPglucose:1,2-diacylglycerol 3-D-glucosyltransferase, EC 2.4.1.157
   UDP-glucose + 1,2-Diacyl-sn-glycerol <-> UDP + Glcbeta1->3acyl2Gro  (cytosol)

13. Diglucosyl diacylglycerol synthase, EC 2.4.1.-
   UDP-glucose + Glcbeta1->3acyl2Gro <-> UDP + Diglucosyl-diacylglycerol  (cytosol)

14. Phosphatidylglycerol:membrane-derived-oligosaccharide-D-glucose, EC 2.7.8.20
   Phosphatidylglycerol + Diglucosyl-diacylglycerol <-> 1,2-Diacyl-sn-glycerol + Glycerophosphoglycoglycerolipid  (cytosol)

15. UDP-sulfoquinovose:diacylglycerol alpha-D-sulfoquinovosyltransferase, EC 2.4.1.-
   UDP-6-sulfoquinovose + 1,2-Diacyl-sn-glycerol <-> UDP + SQDG  (cytosol)

Subsystem: Glycerolipid metabolism